One subsystem of C_saccharolyticum (cdanielmachado/carveme_paper), a genome-scale metabolic model of an organism or community that the file does not name: 3 reactions and 4 genes.
The model file names no subsystems; reactions are grouped by the subsystem or pathway that their identifiers have in BiGG, VMH, KEGG or MetaCyc, so a group may be only a fragment of its pathway.

1. Alcohol dehydrogenase  glycerol  NADP, EC 1.1.1.72
   D-Glyceraldehyde + H+ + NADPH -> Glycerol + NADP+  (cytosol)
   Genes: ADL03810_1 or ADL03841_1

2. Dihydroxyacetone kinase, EC 2.7.1.29
   ATP + Dihydroxyacetone -> ADP + Dihydroxyacetone phosphate + H+  (cytosol)
   Genes: ADL04414_1

3. D-Glyceraldehyde dehydrogenase, EC 1.2.1.3
   D-Glyceraldehyde + H2O + NAD+ -> (R)-Glycerate + 2 H+ + NADH  (cytosol)
   Genes: ADL04318_1

Genes: ADL03810_1, ADL03841_1, ADL04414_1, ADL04318_1

Subsystem: Glycerolipid metabolism